One subsystem of Path2Models BMID000000141655, a genome-scale metabolic model of Desulforudis audaxviator (strain MP104C): 7 reactions and 9 genes.
The model assigns no subsystems; reactions are grouped by the KEGG pathway of their KEGG reaction, so a group may be only a fragment of its pathway. Arrows are two-way because the pipeline did not curate directions.

- 2 H(+) + 3 H2O + 3 NADP(+) + hydrogen selenide <-> 5 H(+) + selenous acid + 3 NADPH in the intracellular. Hydrogen selenide:NADP+ oxidoreductase (EC 1.8.1.2, 1.8.1.9), encoded by Daud_0559 or Daud_1139. KEGG R03596.
- H2O + ATP + hydrogen selenide <-> H(+) + selenophosphate + AMP + phosphate in the intracellular. ATP:selenide, water phosphotransferase (EC 2.7.9.3), encoded by Daud_1535 or Daud_1987. KEGG R03595.
- H(+) + phosphate + L-selenocysteinyl-tRNA(Sec) <-> selenophosphate + L-seryl-tRNA(Sec) in the intracellular. selenophosphate:L-seryl-tRNASec selenium transferase (EC 2.9.1.1), encoded by Daud_1093. KEGG R08219.
- 2 H(+) + selenic acid + ATP <-> 2 H(+) + diphosphate(3-) + adenosine 5'-phosphoselenate in the intracellular. ATP:selenate adenylyltransferase (EC 2.7.7.4), encoded by Daud_1076 or Daud_1078. KEGG R04929.
- diphosphate(3-) + AMP + Sem-tRNA(Met) <-> L-selenomethionine + ATP + tRNA(Met) in the intracellular. Selenomethionine:tRNAMet ligase (AMP-forming) (EC 6.1.1.10), encoded by Daud_0041. KEGG R04773.
- 5 H(+) + L-selenomethionine + tetrahydropteroyltri-L-glutamate(4-) <-> 5 H(+) + selenohomocysteine + 5-methyltetrahydropteroyltri-L-glutamate(4-) in the intracellular. 5-methyltetrahydropteroyltri-L-glutamate:L-selenohomocysteine Se-methyltransferase (EC 2.1.1.13, 2.1.1.14), encoded by Daud_1996. KEGG R09365.
- 2 H2O + 2 NADP(+) + methylselenol <-> 2 H(+) + Methylselenic acid + 2 NADPH in the intracellular. methaneselenol:NADP+ oxidoreductase (EC 1.8.1.9), encoded by Daud_0559 or Daud_1139. KEGG R09372.

Genes: Daud_0559, Daud_1139, Daud_1535, Daud_1987, Daud_0041, Daud_1076, Daud_1078, Daud_1093, Daud_1996

Subsystem: Selenocompound metabolism